AGORA2 Cutibacterium acnes HL005PA2: genome-scale metabolic model of Cutibacterium acnes HL005PA2 (version 2.01)
AGORA2 reconstructs the metabolism of human-associated microbes: drafts from KBase/ModelSEED refined with the DEMETER pipeline (Heinken et al. 2023, PMID 36658342).

The model has 2362 reactions, 2145 metabolites and 1119 genes. Metabolites by compartment: cytosol 1682, extracellular space 463.

Subsystems (reactions, genes):
- Exchange/demand reaction: 482, 110
- Transport, extracellular: 462, 120
- Drug metabolism: 171, 2
- Glycerophospholipid metabolism: 156, 66
- Fatty acid synthesis: 117, 10
- Nucleotide interconversion: 71, 44
- Cell wall biosynthesis: 52, 26
- Xenobiotics metabolism: 37, 27
- Glycolysis/gluconeogenesis: 34, 54
- Folate metabolism: 30, 31
- Valine, leucine, and isoleucine metabolism: 29, 24
- Vitamin B12 metabolism: 28, 28
- Arginine and proline metabolism: 27, 32
- Reactions with no subsystem: 23, 53
- Pentose phosphate pathway: 22, 28
- Citric acid cycle: 21, 24
- Pyruvate metabolism: 21, 26
- Ubiquinone and other terpenoid-quinone biosynthesis: 20, 9
- Fructose and mannose metabolism: 19, 48
- Histidine metabolism: 19, 23
- Pentose and glucuronate interconversions: 18, 26
- Peptide metabolism: 18, 5
- Terpenoid backbone biosynthesis: 18, 16
- Methionine and cysteine metabolism: 17, 20
- Aminosugar metabolism: 17, 24
- Starch and sucrose metabolism: 17, 24
- Flavonoid, isoflavonoid, and polyphenol metabolism: 17, 18
- Glycine, serine, alanine, and threonine metabolism: 17, 25
- NAD metabolism: 17, 24
- Pyrimidine catabolism: 16, 17
- Thiamine metabolism: 14, 23
- Lysine metabolism: 13, 15
- Purine catabolism: 13, 14
- Miscellaneous: 13, 20
- Vitamin B2 metabolism: 13, 12
- Phenylalanine metabolism: 13, 19
- Purine synthesis: 11, 12
- Sphingolipid metabolism: 11, 6
- Alanine and aspartate metabolism: 11, 13
- CoA synthesis: 10, 11
- Propanoate metabolism: 10, 17
- Tyrosine metabolism: 10, 19
- Vitamin B6 metabolism: 10, 12
- Tryptophan metabolism: 10, 13
- Pyrimidine synthesis: 10, 12
- Heme synthesis: 10, 11
- Inositol phosphate metabolism: 9, 15
- Urea cycle: 9, 10
- Glutamate metabolism: 9, 14
- Biotin metabolism: 8, 6
- Galactose metabolism: 8, 12
- N-glycan degradation: 7, 7
- Glyoxylate and dicarboxylate metabolism: 6, 5
- Beta-alanine metabolism: 6, 8
- Sulfur metabolism: 6, 9
- Glutathione metabolism: 5, 9
- Unassigned: 5, 24
- Fatty acid oxidation: 4, 5
- Nucleotide salvage pathway: 4, 7
- Others: 4, 15
- Phenylpropanoid biosynthesis: 4, 2
- Cholesterol metabolism: 4, 3
- Squalene and cholesterol synthesis: 4, 6
- Zeatin biosynthesis: 3, 3
- Nucleotide sugar metabolism: 3, 5
- Methane metabolism: 3, 2
- Lipopolysaccharide biosynthesis: 3, 4
- Isoquinoline alkaloid biosynthesis: 3, 4
- Aminobenzoate degradation: 2, 5
- Plant polysaccharide degradation: 2, 4
- Butanoate metabolism: 2, 1
- Atrazine degradation: 2, 2
- Oxidative phosphorylation: 2, 6
- Cyanoamino acid metabolism: 2, 5
- Benzoate degradation: 2, 2
- Nicotine degradation: 2, 2
- Bile acid metabolism: 2, 1
- tRNA Charging: 2, 3
- Tetrahydrobiopterin metabolism: 2, 2
- Xylene degradation: 2, 1
- Limonene and pinene degradation: 2, 2
- Vitamin A metabolism: 2, 7
- ROS detoxification: 2, 6
- Carbon fixation pathways in prokaryotes: 1, 1
- Polycyclic aromatic hydrocarbon degradation: 1, 1
- Ether lipid metabolism: 1, 1
- Stilbene, coumarine and lignin synthesis: 1, 2
- C5-branched dibasic acid metabolism: 1, 2
- Toluene degradation: 1, 1
- Steroid metabolism: 1, 2
- Alkaloid synthesis: 1, 1
- Heparan sulfate degradation: 1, 1
- Geraniol degradation: 1, 2
- Glycosphingolipid metabolism: 1, 2
- Ascorbate and aldarate metabolism: 1, 1
- Histone phosphorylation: 1, 2
- O-glycan degradation: 1, 1
- Nitrogen metabolism: 1, 1
- Oxalate metabolism: 1, 2
- Carbon fixation in photosynthetic organisms: 1, 1
- Taurine and hypotaurine metabolism: 1, 2
- CoA catabolism: 1, 1
- Bile acid synthesis: 1, 6